Cardiolipin Biosynthesis CL(13:0/a-17:0/i-22:0/25:0) (SMP0271319)

Organism: Mus musculus
Category: Metabolite Pathway / Metabolic

Summary
Cardiolipin (CL) is an important component of the inner mitochondrial membrane where it constitutes about 20% of the total lipid composition. It is essential for the optimal function of numerous enzymes that are involved in mitochondrial energy metabolism (Wikipedia). Cardiolipin biosynthesis occurs mainly in the mitochondria, but there also exists an alternative synthesis route for CDP-diacylglycerol that takes place in the endoplasmic reticulum. This second route may supplement this pathway. All membrane-localized enzymes are coloured dark green in the image. First, dihydroxyacetone phosphate (or glycerone phosphate) from glycolysis is used by the cytosolic enzyme glycerol-3-phosphate dehydrogenase [NAD(+)] to synthesize sn-glycerol 3-phosphate. Second, the mitochondrial outer membrane enzyme glycerol-3-phosphate acyltransferase esterifies an acyl-group to the sn-1 position of sn-glycerol 3-phosphate to form 1-acyl-sn-glycerol 3-phosphate (lysophosphatidic acid or LPA). Third, the enzyme 1-acyl-sn-glycerol-3-phosphate acyltransferase converts LPA into phosphatidic acid (PA or 1,2-diacyl-sn-glycerol 3-phosphate) by esterifying an acyl-group to the sn-2 position of the glycerol backbone. PA is then transferred to the inner mitochondrial membrane to continue cardiolipin synthesis. Fourth, magnesium-dependent phosphatidate cytidylyltransferase catalyzes the conversion of PA into CDP-diacylglycerol. Fifth, CDP-diacylglycerol--glycerol-3-phosphate 3-phosphatidyltransferase synthesizes phosphatidylglycerophosphate (PGP). Sixth, phosphatidylglycerophosphatase and protein-tyrosine phosphatase dephosphorylates PGP to form phosphatidylglycerol (PG). Last, cardiolipin synthase catalyzes the synthesis of cardiolipin by transferring a phosphatidyl group from a second CDP-diacylglycerol to PG. It requires a divalent metal cation cofactor.

References
PMID 3027100, PMID 3755721, PMID 3015943, PMID 1721057, PMID 16682971, PMID 16141072